Tyrosine metabolism in Bacteroides plebeius (metagenomic species pangenome msp_0016)
Subsystem of Gut microbiome atlas model msp_0016, a genome-scale metabolic model of Bacteroides plebeius (metagenomic species pangenome msp_0016). It holds 11 reactions.
The model file names no subsystems; reactions are grouped by the subsystem or pathway that their identifiers have in BiGG, VMH, KEGG or MetaCyc, so a group may be only a fragment of its pathway.

- H2O + 3-Fumarylpyruvate => Pyruvate + H+ + Fumarate in the cytosol. 3-Fumarylpyruvate acylhydrolase (EC 3.7.1.5), no gene assigned.
- S-Adenosyl-L-methionine + Arterenol => S-Adenosyl-homocysteine + H+ + L-Normetanephrine in the cytosol. S-Adenosyl-L-methionine:catechol O-methyltransferase (EC 2.1.1.6), no gene assigned.
- S-Adenosyl-L-methionine + Homoprotocatechuate <=> S-Adenosyl-homocysteine + H+ + Homovanillate in the cytosol. S-Adenosyl-L-methionine:catechol O-methyltransferase (EC 2.1.1.6), no gene assigned.
- S-Adenosyl-L-methionine + Dihydroxymandelic acid <=> S-Adenosyl-homocysteine + H+ + Vanillylmandelic acid in the cytosol. S-Adenosyl-L-methionine:catechol O-methyltransferase (EC 2.1.1.6), no gene assigned.
- NADH + O2 + H+ + 4-Hydroxyphenylacetate => H2O + NAD + Homoprotocatechuate in the cytosol. 4-hydroxyphenylacetate,NADH:oxygen oxidoreductase (3-hydroxylating) (EC 1.14.13.3), no gene assigned.
- ATP + CoA + H+ + 4-Hydroxyphenylacetate => PPi + AMP + 4-Hydroxyphenylacetyl-CoA in the cytosol. 4-Hydroxyphenylacetate:CoA ligase (AMP-forming) (EC 6.2.1.30, 6.2.1.-), no gene assigned.
- S-Adenosyl-L-methionine + L-Adrenaline => S-Adenosyl-homocysteine + H+ + L-Metanephrine in the cytosol. S-Adenosyl-L-methionine:catechol O-methyltransferase (EC 2.1.1.6), no gene assigned.
- NADH + O2 + H+ + 3-Hydroxyphenylacetate => H2O + NAD + Homoprotocatechuate in the cytosol. 3-Hydroxyphenylacetate,NADH:oxygen oxidoreductase (3-hydroxylating) (EC 1.14.13.3), no gene assigned.
- S-Adenosyl-L-methionine + Dopamine => S-Adenosyl-homocysteine + H+ + 3-Methoxytyramine in the cytosol. S-Adenosyl-L-methionine:catechol O-methyltransferase (EC 2.1.1.6), no gene assigned.
- NADH + H+ + 3,4-Dihydroxymandelaldehyde => NAD + 3,4-Dihydroxyphenylethyleneglycol in the cytosol. 3,4-Dihydroxyphenylethyleneglycol:NAD+ oxidoreductase (EC 1.1.1.1), no gene assigned.
- S-Adenosyl-L-methionine + 3,4-Dihydroxyphenylethyleneglycol => S-Adenosyl-homocysteine + H+ + 3-Methoxy-4-hydroxyphenylethyleneglycol in the cytosol. S-Adenosyl-L-methionine:catechol O-methyltransferase (EC 2.1.1.6), no gene assigned.